# Cardiolipin Biosynthesis CL(12:0/i-18:0/i-18:0/i-21:0) (PW196341)

Organism: Homo sapiens
Category: Metabolic

## Summary
Cardiolipin (CL) is an important component of the inner mitochondrial membrane where it constitutes about 20% of the total lipid composition. It is essential for the optimal function of numerous enzymes that are involved in mitochondrial energy metabolism (Wikipedia). Cardiolipin biosynthesis occurs mainly in the mitochondria, but there also exists an alternative synthesis route for CDP-diacylglycerol that takes place in the endoplasmic reticulum. This second route may supplement this pathway. All membrane-localized enzymes are coloured dark green in the image. First, dihydroxyacetone phosphate (or glycerone phosphate) from glycolysis is used by the cytosolic enzyme glycerol-3-phosphate dehydrogenase [NAD(+)] to synthesize sn-glycerol 3-phosphate. Second, the mitochondrial outer membrane enzyme glycerol-3-phosphate acyltransferase esterifies an acyl-group to the sn-1 position of sn-glycerol 3-phosphate to form 1-acyl-sn-glycerol 3-phosphate (lysophosphatidic acid or LPA). Third, the enzyme 1-acyl-sn-glycerol-3-phosphate acyltransferase converts LPA into phosphatidic acid (PA or 1,2-diacyl-sn-glycerol 3-phosphate) by esterifying an acyl-group to the sn-2 position of the glycerol backbone. PA is then transferred to the inner mitochondrial membrane to continue cardiolipin synthesis. Fourth, magnesium-dependent phosphatidate cytidylyltransferase catalyzes the conversion of PA into CDP-diacylglycerol. Fifth, CDP-diacylglycerol--glycerol-3-phosphate 3-phosphatidyltransferase synthesizes phosphatidylglycerophosphate (PGP). Sixth, phosphatidylglycerophosphatase and protein-tyrosine phosphatase dephosphorylates PGP to form phosphatidylglycerol (PG). Last, cardiolipin synthase catalyzes the synthesis of cardiolipin by transferring a phosphatidyl group from a second CDP-diacylglycerol to PG. It requires a divalent metal cation cofactor.

## Reactions among these elements
1. Dihydroxyacetone phosphate + NADH => Glycerol 3-phosphate + NAD; enzyme: Glycerol-3-phosphate dehydrogenase [NAD(+)], cytoplasmic (GPD1)
2. Lauroyl-CoA + Glycerol 3-phosphate => Coenzyme A + LysoPA(12:0/0:0); enzyme: Glycerol-3-phosphate acyltransferase (GPAM), glycerol-3-phosphate acyltransferase

## Proteins
Glycerol-3-phosphate dehydrogenase [NAD(+)], cytoplasmic (GPD1, P21695); 1-Acyl-sn-glycerol-3-phosphate acyltransferase epsilon (AGPAT5, Q9NUQ2); Phosphatidate cytidylyltransferase 2 (CDS2, O95674); CDP-diacylglycerol--glycerol-3-phosphate 3-phosphatidyltransferase, mitochondrial (PGS1, Q32NB8); Phosphatidylglycerophosphatase and protein-tyrosine phosphatase 1 (PTPMT1, Q8WUK0); Cardiolipin synthase (CRLS1, Q9UJA2); Glycerol-3-phosphate acyltransferase

## Genes in the diagram
GPAM

## Metabolites
CDP-DG(i-18:0/i-21:0); Coenzyme A; Cytidine monophosphate; Cytidine triphosphate; Dihydroxyacetone phosphate; Glycerol 3-phosphate; Hydrogen Ion; Isooctadecanoyl-CoA; Lauroyl-CoA; LysoPA(12:0/0:0); NAD; NADH; PG(16:0/16:0); Phosphate; Pyrophosphate; Water

## References
PMID 16678169, PMID 21173190, PMID 22409430, PMID 16460752